One subsystem of Lactobacillus alimentarius DSM 20249 (Tjmoutinho/Lactobacillus), a genome-scale metabolic model of Companilactobacillus alimentarius: 11 reactions and 12 genes.
The model file names no subsystems; reactions are grouped by the subsystem or pathway that their identifiers have in BiGG, VMH, KEGG or MetaCyc, so a group may be only a fragment of its pathway.

reaction | equation | compartment | EC | gene rule | PMID
CDP-3,6-dideoxy-D-glucose 2-epimerase | CDPparatose <-> CDPtyvelose | cytosol | 5.1.3.10 | 1423720_._3_._peg_._877 | -
UDP-N-acetylmuramate:NADP+ oxidoreductase | NADP + UDP-MurNAc <-> NADPH + H+ + UDP-N-acetylglucosamine enolpyruvate | cytosol | 1.1.1.158, 1.3.1.98 | 1423720_._3_._peg_._488 | -
Phosphoenolpyruvate:UDP-N-acetyl-D-glucosamine 1-carboxyvinyl-transferase | UDP-N-acetylglucosamine + Phosphoenolpyruvate <-> Phosphate + UDP-N-acetylglucosamine enolpyruvate | cytosol | 2.5.1.7 | 1423720_._3_._peg_._1214 or 1423720_._3_._peg_._1616 | -
Acetyl-CoA:D-glucosamine-1-phosphate N-acetyltransferase | Acetyl-CoA + D-Glucosamine1-phosphate -> CoA + H+ + N-Acetyl-D-glucosamine1-phosphate | cytosol | 2.3.1.157 | 1423720_._3_._peg_._1224 and 1423720_._3_._peg_._1224 | -
UTP:N-acetyl-alpha-D-glucosamine-1-phosphate uridylyltransferase | UTP + N-Acetyl-D-glucosamine1-phosphate <-> PPi + UDP-N-acetylglucosamine | cytosol | 2.7.7.23 | 1423720_._3_._peg_._1224 and 1423720_._3_._peg_._1224 | -
UDP-N-acetyl-D-glucosamine 2-epimerase | H2O + UDP-N-acetylglucosamine -> UDP + N-Acetyl-D-mannosamine | cytosol | 3.2.1.183, 5.1.3.14 | 1423720_._3_._peg_._877 | -
ATP:N-acyl-D-mannosamine 6-phosphotransferase | ATP + N-Acetyl-D-mannosamine <-> ADP + H+ + N-Acetylmannosamine 6-phosphate | cytosol | 2.7.1.60 | 1423720_._3_._peg_._1398 or 1423720_._3_._peg_._422 or 1423720_._3_._peg_._425 | -
UDP-N-acetyl-D-glucosamine 4-epimerase | UDP-N-acetylglucosamine <-> UDP-N-acetyl-D-galactosamine | cytosol | 5.1.3.2, 5.1.3.7 | 1423720_._3_._peg_._2213 | -
UDP-N-acetyl-D-glucosamine 2-epimerase | UDP-N-acetylglucosamine <-> UDP-N-acetyl-D-mannosamine | cytosol | 5.1.3.14 | 1423720_._3_._peg_._877 | -
D-Glucosamine 1-phosphate 1,6-phosphomutase | D-Glucosamine1-phosphate <-> D-Glucosamine phosphate | cytosol | 5.4.2.10 | 1423720_._3_._peg_._1025 or 1423720_._3_._peg_._492 | -
D-glucosamine-6-phosphate aminohydrolase (ketol isomerizing) | H2O + D-Glucosamine phosphate -> NH3 + D-fructose-6-phosphate | cytosol | 3.5.99.6 | 1423720_._3_._peg_._764 | -

Subsystem: Amino sugar and nucleotide sugar metabolism